One subsystem of Lactobacillus sakei strain LK-145 (Tjmoutinho/Lactobacillus), a genome-scale metabolic model of Latilactobacillus sakei: 13 reactions and 13 genes.
The model file names no subsystems; reactions are grouped by the subsystem or pathway that their identifiers have in BiGG, VMH, KEGG or MetaCyc, so a group may be only a fragment of its pathway.

reaction | equation | compartment | EC | gene rule | PMID
ATP:D-ribose 5-phosphotransferase | ATP + D-Ribose <-> ADP + H+ + ribose-5-phosphate | cytosol | 2.7.1.15 | 1599__SBML_DOT>SBML_DOT__peg_._1777 | -
ATP:D-ribose-5-phosphate diphosphotransferase | ATP + ribose-5-phosphate <-> AMP + H+ + PRPP | cytosol | 2.7.6.1 | 1599__SBML_DOT>SBML_DOT__peg_._223 | -
D-Ribose 1,5-phosphomutase | Ribose 1-phosphate <-> ribose-5-phosphate | cytosol | 5.4.2.2, 5.4.2.7 | 1599__SBML_DOT>SBML_DOT__peg_._1134 | -
ATP:2-dehydro-3-deoxy-D-gluconate 6-phosphotransferase | ATP + 2-keto-3-deoxygluconate <-> ADP + H+ + 2-Keto-3-deoxy-6-phosphogluconate | cytosol | 2.7.1.178, 2.7.1.45 | 1599__SBML_DOT>SBML_DOT__peg_._1915 or 1599__SBML_DOT>SBML_DOT__peg_._958 | -
2-Deoxy-D-ribose 1-phosphate 1,5-phosphomutase | deoxyribose-1-phosphate <-> deoxyribose-5-phosphate | cytosol | 5.4.2.7 | 1599__SBML_DOT>SBML_DOT__peg_._1134 | -
2-deoxy-D-ribose-5-phosphate acetaldehyde-lyase (D-glyceraldehyde-3-phosphate-forming) | deoxyribose-5-phosphate <-> Acetaldehyde + Glyceraldehyde3-phosphate | cytosol | 4.1.2.4 | 1599__SBML_DOT>SBML_DOT__peg_._1135 | -
Deoxyribokinase | ADP + H+ + deoxyribose-5-phosphate <-> ATP + Thyminose | cytosol | 2.7.1.15 | 1599__SBML_DOT>SBML_DOT__peg_._1777 | -
ATP:D-Gluconate 6-phosphotransferase | ATP + GLCN <-> ADP + H+ + 6-Phospho-D-gluconate | cytosol | 2.7.1.12 | 1599__SBML_DOT>SBML_DOT__peg_._1643 or 1599__SBML_DOT>SBML_DOT__peg_._1643 | -
6-Phospho-D-gluconate:NADP+ 2-oxidoreductase (decarboxylating) | NADP + 6-Phospho-D-gluconate -> NADPH + CO2 + D-Ribulose5-phosphate | cytosol | 1.1.1.351, 1.1.1.44 | 1599__SBML_DOT>SBML_DOT__peg_._1644 or 1599__SBML_DOT>SBML_DOT__peg_._559 | -
D-Ribulose-5-phosphate 3-epimerase | D-Ribulose5-phosphate <-> D-Xylulose5-phosphate | cytosol | 5.1.3.1 | 1599__SBML_DOT>SBML_DOT__peg_._1258 | -
D-Xylulose 5-phosphate D-glyceraldehyde-3-phosphate-lyase (adding phosphate; acetyl-phosphate-forming) | Phosphate + D-Xylulose5-phosphate -> H2O + Glyceraldehyde3-phosphate + Acetylphosphate | cytosol | 4.1.2.22, 4.1.2.9 | 1599__SBML_DOT>SBML_DOT__peg_._1655 | -
beta-D-Glucose-6-phosphate:NADP+ 1-oxoreductase | NADP + beta-D-Glucose 6-phosphate <-> NADPH + H+ + 6-phospho-D-glucono-1-5-lactone | cytosol | 1.1.1.49 | 1599__SBML_DOT>SBML_DOT__peg_._1560 | -
6-Phospho-D-glucono-1,5-lactone lactonohydrolase | H2O + 6-phospho-D-glucono-1-5-lactone -> H+ + 6-Phospho-D-gluconate | cytosol | 3.1.1.31 | 1599__SBML_DOT>SBML_DOT__peg_._1467 | -

Genes: 1599__SBML_DOT>SBML_DOT__peg_._1777, 1599__SBML_DOT>SBML_DOT__peg_._1915, 1599__SBML_DOT>SBML_DOT__peg_._958, 1599__SBML_DOT>SBML_DOT__peg_._1258, 1599__SBML_DOT>SBML_DOT__peg_._1467, 1599__SBML_DOT>SBML_DOT__peg_._1134, 1599__SBML_DOT>SBML_DOT__peg_._1135, 1599__SBML_DOT>SBML_DOT__peg_._223, 1599__SBML_DOT>SBML_DOT__peg_._1644, 1599__SBML_DOT>SBML_DOT__peg_._559, 1599__SBML_DOT>SBML_DOT__peg_._1655, 1599__SBML_DOT>SBML_DOT__peg_._1643, 1599__SBML_DOT>SBML_DOT__peg_._1560

Subsystem: Pentose phosphate pathway